# Biosynthesis of various plant secondary metabolites - Shigella flexneri 2457T (serotype 2a)
KEGG pathway sfx00999
Organism: Shigella flexneri 2457T (serotype 2a) (Prokaryotes > Bacteria > Enterobacteria > Shigella)
Projected from a reference pathway through KEGG orthologs, so not all of it need apply to this organism.
Class: Metabolism > Biosynthesis of other secondary metabolites

[Reactions]
* L-Methionine => S-Adenosyl-L-methionine. Orthophosphate + Diphosphate + S-Adenosyl-L-methionine <=> ATP + L-Methionine + H2O (R00177, EC 2.5.1.6). Catalysed by S-adenosylmethionine synthetase: metK (S3137).
* cis-beta-D-Glucosyl-2-hydroxycinnamate => cis-2-Hydroxycinnamate. cis-beta-D-Glucosyl-2-hydroxycinnamate + H2O <=> cis-2-Hydroxycinnamate + D-Glucose (R04998, EC 3.2.1.21). Catalysed by beta-glucosidase: bglX (S2346).
* 3-Dehydroshikimate => 3,5-Dehydroshikimate. 3-Dehydroshikimate + NADP+ <=> 3,5-Dehydroshikimate + NADPH + H+ (R12885, EC 1.1.1.25). Catalysed by shikimate dehydrogenase: aroE (S3537).
